A KEGG organism pathway
Organism: Clostridium pasteurianum BC1 (Prokaryotes > Bacteria > Clostridia > Clostridium)
Genes are placed on KEGG's reference pathway by orthology. The organism may not use every step.

Reaction sequence 1
Step 1: Pyruvate => (S)-2-Acetolactate. (S)-2-Acetolactate + CO2 <=> 2 Pyruvate (R00226, EC 2.2.1.6). Catalysed by acetolactate synthase I/II/III large subunit: Clopa_1298, Clopa_2225, Clopa_4275; acetolactate synthase I/III small subunit: Clopa_1299.
Step 2: (S)-2-Acetolactate <=> 3-Hydroxy-3-methyl-2-oxobutanoic acid (R05071, EC 1.1.1.86). Catalysed by ketol-acid reductoisomerase: Clopa_2226.
Step 3: 3-Hydroxy-3-methyl-2-oxobutanoic acid => (R)-2,3-Dihydroxy-3-methylbutanoate. (R)-2,3-Dihydroxy-3-methylbutanoate + NADP+ <=> 3-Hydroxy-3-methyl-2-oxobutanoic acid + NADPH + H+ (R04440, EC 1.1.1.86). Catalysed by ketol-acid reductoisomerase: Clopa_2226.
Alternative to steps 2-3: (S)-2-Acetolactate => (R)-2,3-Dihydroxy-3-methylbutanoate. (R)-2,3-Dihydroxy-3-methylbutanoate + NADP+ <=> (S)-2-Acetolactate + NADPH + H+ (R04439, EC 1.1.1.86). Catalysed by ketol-acid reductoisomerase: Clopa_2226.
Step 4: (R)-2,3-Dihydroxy-3-methylbutanoate => 3-Methyl-2-oxobutanoic acid. (R)-2,3-Dihydroxy-3-methylbutanoate <=> 3-Methyl-2-oxobutanoic acid + H2O (R04441, EC 4.2.1.9). Catalysed by dihydroxy-acid dehydratase: Clopa_0502, Clopa_4874.
Step 5: 3-Methyl-2-oxobutanoic acid <=> L-Valine. L-Valine + 2-Oxoglutarate <=> 3-Methyl-2-oxobutanoic acid + L-Glutamate (R01214, EC 2.6.1.42). Catalysed by branched-chain amino acid aminotransferase: Clopa_2981, Clopa_4784.
Step 6: New starting compound: 2-Oxobutanoate => (S)-2-Aceto-2-hydroxybutanoate. Pyruvate + 2-Oxobutanoate <=> (S)-2-Aceto-2-hydroxybutanoate + CO2 (R08648, EC 2.2.1.6). Catalysed by acetolactate synthase I/II/III large subunit: Clopa_1298, Clopa_2225, Clopa_4275; acetolactate synthase I/III small subunit: Clopa_1299.
Step 7: (S)-2-Aceto-2-hydroxybutanoate <=> (R)-3-Hydroxy-3-methyl-2-oxopentanoate (R05069, EC 1.1.1.86). Catalysed by ketol-acid reductoisomerase: Clopa_2226.
Step 8: (R)-3-Hydroxy-3-methyl-2-oxopentanoate => (R)-2,3-Dihydroxy-3-methylpentanoate. (R)-2,3-Dihydroxy-3-methylpentanoate + NADP+ <=> (R)-3-Hydroxy-3-methyl-2-oxopentanoate + NADPH + H+ (R05068, EC 1.1.1.86). Catalysed by ketol-acid reductoisomerase: Clopa_2226.
Step 9: (R)-2,3-Dihydroxy-3-methylpentanoate => (S)-3-Methyl-2-oxopentanoic acid. (R)-2,3-Dihydroxy-3-methylpentanoate <=> (S)-3-Methyl-2-oxopentanoic acid + H2O (R05070, EC 4.2.1.9). Catalysed by dihydroxy-acid dehydratase: Clopa_0502, Clopa_4874.
Step 10: (S)-3-Methyl-2-oxopentanoic acid <=> L-Isoleucine. L-Isoleucine + 2-Oxoglutarate <=> (S)-3-Methyl-2-oxopentanoic acid + L-Glutamate (R02199, EC 2.6.1.42). Catalysed by branched-chain amino acid aminotransferase: Clopa_2981, Clopa_4784.

Reaction sequence 2
Step 1: L-Aspartate => 4-Phospho-L-aspartate. ATP + L-Aspartate <=> ADP + 4-Phospho-L-aspartate (R00480, EC 2.7.2.4). Catalysed by aspartate kinase: Clopa_0173, Clopa_1180, Clopa_4080.
Step 2: 4-Phospho-L-aspartate => L-Aspartate 4-semialdehyde. L-Aspartate 4-semialdehyde + Orthophosphate + NADP+ <=> 4-Phospho-L-aspartate + NADPH + H+ (R02291, EC 1.2.1.11). Catalysed by aspartate-semialdehyde dehydrogenase: Clopa_4723.
Step 3: L-Aspartate 4-semialdehyde => (2S,4S)-4-Hydroxy-2,3,4,5-tetrahydrodipicolinate. L-Aspartate 4-semialdehyde + Pyruvate <=> (2S,4S)-4-Hydroxy-2,3,4,5-tetrahydrodipicolinate + H2O (R10147, EC 4.3.3.7). Catalysed by 4-hydroxy-tetrahydrodipicolinate synthase: Clopa_2021, Clopa_3106.
Step 4: (2S,4S)-4-Hydroxy-2,3,4,5-tetrahydrodipicolinate => 2,3,4,5-Tetrahydrodipicolinate. 2,3,4,5-Tetrahydrodipicolinate + NAD+ + H2O <=> (2S,4S)-4-Hydroxy-2,3,4,5-tetrahydrodipicolinate + NADH + H+ (R04198, EC 1.17.1.8). Catalysed by 4-hydroxy-tetrahydrodipicolinate reductase: Clopa_3107. Alternatively: 2,3,4,5-Tetrahydrodipicolinate + NADP+ + H2O <=> (2S,4S)-4-Hydroxy-2,3,4,5-tetrahydrodipicolinate + NADPH + H+ (R04199, EC 1.17.1.8). Catalysed by 4-hydroxy-tetrahydrodipicolinate reductase: Clopa_3107.
Step 5: 2,3,4,5-Tetrahydrodipicolinate => N-Succinyl-2-L-amino-6-oxoheptanedioate. Succinyl-CoA + 2,3,4,5-Tetrahydrodipicolinate + H2O <=> CoA + N-Succinyl-2-L-amino-6-oxoheptanedioate (R04365, EC 2.3.1.117). Catalysed by 2,3,4,5-tetrahydropyridine-2,6-dicarboxylate N-succinyltransferase: Clopa_3114.
Step 6: N-Succinyl-2-L-amino-6-oxoheptanedioate => N-Succinyl-LL-2,6-diaminoheptanedioate. N-Succinyl-LL-2,6-diaminoheptanedioate + 2-Oxoglutarate <=> N-Succinyl-2-L-amino-6-oxoheptanedioate + L-Glutamate (R04475, EC 2.6.1.17). Catalysed by acetylornithine/N-succinyldiaminopimelate aminotransferase: Clopa_0616, Clopa_3120.
Step 7: N-Succinyl-LL-2,6-diaminoheptanedioate => LL-2,6-Diaminoheptanedioate. N-Succinyl-LL-2,6-diaminoheptanedioate + H2O <=> Succinate + LL-2,6-Diaminoheptanedioate (R02734, EC 3.5.1.18). Catalysed by succinyl-diaminopimelate desuccinylase: Clopa_3984.
Step 8: LL-2,6-Diaminoheptanedioate <=> meso-2,6-Diaminoheptanedioate (R02735, EC 5.1.1.7). Catalysed by diaminopimelate epimerase: Clopa_0410.
Step 9: meso-2,6-Diaminoheptanedioate => L-Lysine. meso-2,6-Diaminoheptanedioate <=> L-Lysine + CO2 (R00451, EC 4.1.1.20). Catalysed by diaminopimelate decarboxylase: Clopa_1181, Clopa_1756.

Reaction sequence 3 (genes listed for only part of it)
Step 1: L-Aspartate => 4-Phospho-L-aspartate. Reaction R00480 (Clopa_0173, Clopa_1180, Clopa_4080), as in step 1 of reaction sequence 2.
Step 2: 4-Phospho-L-aspartate => L-Aspartate 4-semialdehyde. Reaction R02291 (Clopa_4723), as in step 2 of reaction sequence 2.
Step 3: L-Aspartate 4-semialdehyde => L-Homoserine. L-Homoserine + NAD+ <=> L-Aspartate 4-semialdehyde + NADH + H+ (R01773, EC 1.1.1.3). Catalysed by homoserine dehydrogenase: Clopa_3500. Alternatively: L-Homoserine + NADP+ <=> L-Aspartate 4-semialdehyde + NADPH + H+ (R01775, EC 1.1.1.3). Catalysed by homoserine dehydrogenase: Clopa_3500.
Step 4: L-Homoserine => O-Succinyl-L-homoserine. Succinyl-CoA + L-Homoserine <=> CoA + O-Succinyl-L-homoserine (R01777, EC 2.3.1.46). Catalysed by homoserine O-succinyltransferase/O-acetyltransferase: Clopa_1616, Clopa_4417.
Step 5: O-Succinyl-L-homoserine => L-Cystathionine. O-Succinyl-L-homoserine + L-Cysteine <=> L-Cystathionine + Succinate (R03260, EC 2.5.1.48). Catalysed by cystathionine gamma-synthase: Clopa_1663.
Step 6: From the product of step 3: L-Homoserine => O-Phospho-L-homoserine. ATP + L-Homoserine <=> ADP + O-Phospho-L-homoserine (R01771, EC 2.7.1.39). Catalysed by homoserine kinase: Clopa_3499.
Step 7: O-Phospho-L-homoserine => L-Cystathionine. Reaction R13363. No gene is listed for this step.
Step 8: L-Cystathionine => L-Homocysteine. L-Cystathionine + H2O <=> L-Homocysteine + Ammonia + Pyruvate (R01286, EC 4.4.1.13). Catalysed by cysteine-S-conjugate beta-lyase: Clopa_1664, Clopa_4044; cysteine-S-conjugate beta-lyase: Clopa_1250.
Step 9: L-Homocysteine => L-Methionine. 5-Methyltetrahydrofolate + L-Homocysteine <=> Tetrahydrofolate + L-Methionine (R00946, EC 2.1.1.13). Catalysed by 5-methyltetrahydrofolate--homocysteine methyltransferase: Clopa_2036.

Reaction sequence 4
Step 1: 5-Phospho-alpha-D-ribose 1-diphosphate => 1-(5-Phospho-D-ribosyl)-ATP. 1-(5-Phospho-D-ribosyl)-ATP + Diphosphate <=> ATP + 5-Phospho-alpha-D-ribose 1-diphosphate (R01071, EC 2.4.2.17). Catalysed by ATP phosphoribosyltransferase: Clopa_4055; ATP phosphoribosyltransferase regulatory subunit: Clopa_4056.
Step 2: 1-(5-Phospho-D-ribosyl)-ATP => Phosphoribosyl-AMP. 1-(5-Phospho-D-ribosyl)-ATP + H2O <=> Phosphoribosyl-AMP + Diphosphate (R04035, EC 3.6.1.31). Catalysed by phosphoribosyl-ATP pyrophosphohydrolase: Clopa_4046.
Step 3: Phosphoribosyl-AMP => 5-(5-Phospho-D-ribosylaminoformimino)-1-(5-phosphoribosyl)-imidazole-4-carboxamide. Phosphoribosyl-AMP + H2O <=> 5-(5-Phospho-D-ribosylaminoformimino)-1-(5-phosphoribosyl)-imidazole-4-carboxamide (R04037, EC 3.5.4.19). Catalysed by phosphoribosyl-AMP cyclohydrolase: Clopa_4047.
Step 4: 5-(5-Phospho-D-ribosylaminoformimino)-1-(5-phosphoribosyl)-imidazole-4-carboxamide <=> N-(5'-Phospho-D-1'-ribulosylformimino)-5-amino-1-(5''-phospho-D-ribosyl)-4-imidazolecarboxamide (R04640, EC 5.3.1.16). Catalysed by phosphoribosylformimino-5-aminoimidazole carboxamide ribotide isomerase: Clopa_4051.
Step 5: N-(5'-Phospho-D-1'-ribulosylformimino)-5-amino-1-(5''-phospho-D-ribosyl)-4-imidazolecarboxamide => D-erythro-1-(Imidazol-4-yl)glycerol 3-phosphate. N-(5'-Phospho-D-1'-ribulosylformimino)-5-amino-1-(5''-phospho-D-ribosyl)-4-imidazolecarboxamide + L-Glutamine <=> D-erythro-1-(Imidazol-4-yl)glycerol 3-phosphate + 1-(5'-Phosphoribosyl)-5-amino-4-imidazolecarboxamide + L-Glutamate (R04558, EC 4.3.2.10). Catalysed by imidazole glycerol-phosphate synthase subunit HisF: Clopa_4049; imidazole glycerol-phosphate synthase subunit HisH: Clopa_4052.
Step 6: D-erythro-1-(Imidazol-4-yl)glycerol 3-phosphate => 3-(Imidazol-4-yl)-2-oxopropyl phosphate. D-erythro-1-(Imidazol-4-yl)glycerol 3-phosphate <=> 3-(Imidazol-4-yl)-2-oxopropyl phosphate + H2O (R03457, EC 4.2.1.19). Catalysed by imidazoleglycerol-phosphate dehydratase: Clopa_4053.
Step 7: 3-(Imidazol-4-yl)-2-oxopropyl phosphate => L-Histidinol phosphate. L-Histidinol phosphate + 2-Oxoglutarate <=> 3-(Imidazol-4-yl)-2-oxopropyl phosphate + L-Glutamate (R03243, EC 2.6.1.9). Catalysed by histidinol-phosphate aminotransferase: Clopa_4050, Clopa_4187.
Step 8: L-Histidinol phosphate => L-Histidinol. L-Histidinol phosphate + H2O <=> L-Histidinol + Orthophosphate (R03013, EC 3.1.3.15). Catalysed by histidinol-phosphatase (PHP family): Clopa_4057.
Step 9: L-Histidinol => L-Histidinal. L-Histidinol + NAD+ <=> L-Histidinal + NADH + H+ (R03012, EC 1.1.1.23). Catalysed by histidinol dehydrogenase: Clopa_4054.
Step 10: L-Histidinal => L-Histidine. L-Histidinal + H2O + NAD+ <=> L-Histidine + NADH + H+ (R01163, EC 1.1.1.23). Catalysed by histidinol dehydrogenase: Clopa_4054.

Reaction sequence 5
Step 1: Chorismate => Anthranilate. Chorismate + Ammonia <=> Anthranilate + Pyruvate + H2O (R00985, EC 4.1.3.27). Catalysed by anthranilate synthase component I: Clopa_3494; anthranilate synthase component II: Clopa_3493; anthranilate synthase: Clopa_1534. Alternatively: Chorismate + L-Glutamine <=> Anthranilate + Pyruvate + L-Glutamate (R00986, EC 4.1.3.27). Catalysed by anthranilate synthase component I: Clopa_3494; anthranilate synthase component II: Clopa_3493; anthranilate synthase: Clopa_1534.
Step 2: Anthranilate => N-(5-Phospho-D-ribosyl)anthranilate. N-(5-Phospho-D-ribosyl)anthranilate + Diphosphate <=> Anthranilate + 5-Phospho-alpha-D-ribose 1-diphosphate (R01073, EC 2.4.2.18). Catalysed by anthranilate phosphoribosyltransferase: Clopa_3492.
Step 3: N-(5-Phospho-D-ribosyl)anthranilate <=> 1-(2-Carboxyphenylamino)-1-deoxy-D-ribulose 5-phosphate (R03509, EC 5.3.1.24). Catalysed by phosphoribosylanthranilate isomerase: Clopa_3490.
Step 4: 1-(2-Carboxyphenylamino)-1-deoxy-D-ribulose 5-phosphate => Indoleglycerol phosphate. 1-(2-Carboxyphenylamino)-1-deoxy-D-ribulose 5-phosphate <=> Indoleglycerol phosphate + CO2 + H2O (R03508, EC 4.1.1.48). Catalysed by indole-3-glycerol phosphate synthase: Clopa_3491.
Step 5: Indoleglycerol phosphate => L-Tryptophan. L-Serine + Indoleglycerol phosphate <=> L-Tryptophan + D-Glyceraldehyde 3-phosphate + H2O (R02722, EC 4.2.1.20). Catalysed by tryptophan synthase alpha chain: Clopa_3488; tryptophan synthase beta chain: Clopa_3489.

Reaction sequence 6
Step 1: Glycerone phosphate <=> D-Glyceraldehyde 3-phosphate. D-Glyceraldehyde 3-phosphate <=> Glycerone phosphate (R01015, EC 5.3.1.1). Catalysed by triosephosphate isomerase (TIM): Clopa_3634.
Step 2: D-Glyceraldehyde 3-phosphate <=> 3-Phospho-D-glyceroyl phosphate. D-Glyceraldehyde 3-phosphate + Orthophosphate + NAD+ <=> 3-Phospho-D-glyceroyl phosphate + NADH + H+ (R01061, EC 1.2.1.12). Catalysed by glyceraldehyde 3-phosphate dehydrogenase (phosphorylating): Clopa_3636.
Step 3: 3-Phospho-D-glyceroyl phosphate <=> 3-Phospho-D-glycerate. ATP + 3-Phospho-D-glycerate <=> ADP + 3-Phospho-D-glyceroyl phosphate (R01512, EC 2.7.2.3). Catalysed by phosphoglycerate kinase: Clopa_3635.
Step 4: 3-Phospho-D-glycerate <=> 2-Phospho-D-glycerate. 2-Phospho-D-glycerate <=> 3-Phospho-D-glycerate (R01518, EC 5.4.2.11, 5.4.2.12). Catalysed by 2,3-bisphosphoglycerate-dependent phosphoglycerate mutase: Clopa_1319; 2,3-bisphosphoglycerate-independent phosphoglycerate mutase: Clopa_3633.
Step 5: 2-Phospho-D-glycerate <=> Phosphoenolpyruvate. 2-Phospho-D-glycerate <=> Phosphoenolpyruvate + H2O (R00658, EC 4.2.1.11). Catalysed by enolase 1/2/3: Clopa_3632.
Step 6: Phosphoenolpyruvate => Pyruvate. ATP + Pyruvate <=> ADP + Phosphoenolpyruvate (R00200, EC 2.7.1.40). Catalysed by pyruvate kinase: Clopa_0640, Clopa_3255, Clopa_3573.

Reaction sequence 7
Step 1: L-Glutamate => N-Acetyl-L-glutamate. Acetyl-CoA + L-Glutamate <=> CoA + N-Acetyl-L-glutamate (R00259, EC 2.3.1.1). Catalysed by glutamate N-acetyltransferase / amino-acid N-acetyltransferase: Clopa_3123.
Step 2: N-Acetyl-L-glutamate => N-Acetyl-L-glutamate 5-phosphate. ATP + N-Acetyl-L-glutamate <=> ADP + N-Acetyl-L-glutamate 5-phosphate (R02649, EC 2.7.2.8). Catalysed by acetylglutamate kinase: Clopa_3121, Clopa_3515.
Step 3: N-Acetyl-L-glutamate 5-phosphate => N-Acetyl-L-glutamate 5-semialdehyde. N-Acetyl-L-glutamate 5-semialdehyde + Orthophosphate + NADP+ <=> N-Acetyl-L-glutamate 5-phosphate + NADPH + H+ (R03443, EC 1.2.1.38). Catalysed by N-acetyl-gamma-glutamyl-phosphate reductase: Clopa_0531, Clopa_3122.
Step 4: N-Acetyl-L-glutamate 5-semialdehyde => N-Acetylornithine. N-Acetylornithine + 2-Oxoglutarate <=> N-Acetyl-L-glutamate 5-semialdehyde + L-Glutamate (R02283, EC 2.6.1.11). Catalysed by acetylornithine/N-succinyldiaminopimelate aminotransferase: Clopa_0616, Clopa_3120.
Step 5: N-Acetylornithine => L-Ornithine. N-Acetylornithine + L-Glutamate <=> L-Ornithine + N-Acetyl-L-glutamate (R02282, EC 2.3.1.35). Catalysed by glutamate N-acetyltransferase / amino-acid N-acetyltransferase: Clopa_3123.

Reaction sequence 8
Step 1: D-Fructose 6-phosphate + D-Glyceraldehyde 3-phosphate <=> D-Erythrose 4-phosphate + D-Xylulose 5-phosphate (R01067, EC 2.2.1.1). Catalysed by transketolase: Clopa_0950, Clopa_0951, Clopa_3603, Clopa_3604, Clopa_4030, Clopa_4031, Clopa_4401.
Step 2: D-Erythrose 4-phosphate + D-Fructose 6-phosphate <=> Sedoheptulose 7-phosphate + D-Glyceraldehyde 3-phosphate. Sedoheptulose 7-phosphate + D-Glyceraldehyde 3-phosphate <=> D-Erythrose 4-phosphate + D-Fructose 6-phosphate (R08575, EC 2.2.1.2). Catalysed by transaldolase: Clopa_4235.
Step 3: Sedoheptulose 7-phosphate + D-Glyceraldehyde 3-phosphate <=> D-Ribose 5-phosphate + D-Xylulose 5-phosphate (R01641, EC 2.2.1.1). Catalysed by transketolase: Clopa_0950, Clopa_0951, Clopa_3603, Clopa_3604, Clopa_4030, Clopa_4031, Clopa_4401.
Step 4: D-Xylulose 5-phosphate <=> D-Ribulose 5-phosphate. D-Ribulose 5-phosphate <=> D-Xylulose 5-phosphate (R01529, EC 5.1.3.1). Catalysed by ribulose-phosphate 3-epimerase: Clopa_2457, Clopa_4028.
Step 5: D-Ribulose 5-phosphate <=> D-Ribose 5-phosphate. D-Ribose 5-phosphate <=> D-Ribulose 5-phosphate (R01056, EC 5.3.1.6). Catalysed by ribose 5-phosphate isomerase A: Clopa_3620; ribose 5-phosphate isomerase B: Clopa_0387, Clopa_0948, Clopa_3966, Clopa_4021.

Reaction sequence 9
Step 1: Oxaloacetate + Acetyl-CoA => Citrate. Citrate + CoA <=> Acetyl-CoA + H2O + Oxaloacetate (R00351, EC 2.3.3.3). Catalysed by citrate (Re)-synthase: Clopa_3429.
Step 2: Citrate => Isocitrate. Citrate <=> cis-Aconitate + H2O (R01325, EC 4.2.1.3). Catalysed by aconitate hydratase A / 2-methylisocitrate dehydratase: Clopa_3428. Then: Isocitrate <=> cis-Aconitate + H2O (R01900, EC 4.2.1.3). Catalysed by aconitate hydratase A / 2-methylisocitrate dehydratase: Clopa_3428. Alternatively: Citrate <=> Isocitrate (R01324, EC 4.2.1.3). Catalysed by aconitate hydratase A / 2-methylisocitrate dehydratase: Clopa_3428.
Step 3: Isocitrate => 2-Oxoglutarate. Isocitrate + NAD+ <=> 2-Oxoglutarate + CO2 + NADH + H+ (R00709, EC 1.1.1.41). Catalysed by isocitrate dehydrogenase (NAD+): Clopa_3427.

Reaction sequence 10
Step 1: L-Glutamate => L-Glutamyl 5-phosphate. ATP + L-Glutamate <=> ADP + L-Glutamyl 5-phosphate (R00239, EC 2.7.2.11). Catalysed by glutamate 5-kinase: Clopa_4625.
Step 2: L-Glutamyl 5-phosphate => L-Glutamate 5-semialdehyde. L-Glutamate 5-semialdehyde + Orthophosphate + NADP+ <=> L-Glutamyl 5-phosphate + NADPH + H+ (R03313, EC 1.2.1.41). Catalysed by glutamate-5-semialdehyde dehydrogenase: Clopa_4626.
Step 3: L-Glutamate 5-semialdehyde => (S)-1-Pyrroline-5-carboxylate. L-Glutamate 5-semialdehyde <=> (S)-1-Pyrroline-5-carboxylate + H2O (R03314). Non-enzymatic.
Step 4: (S)-1-Pyrroline-5-carboxylate => L-Proline. L-Proline + NADP+ <=> (S)-1-Pyrroline-5-carboxylate + NADPH + H+ (R01251, EC 1.5.1.2). Catalysed by pyrroline-5-carboxylate reductase: Clopa_4624.

Reaction sequence 11
Step 1: Carbamoyl phosphate + L-Ornithine => L-Citrulline. Carbamoyl phosphate + L-Ornithine <=> Orthophosphate + L-Citrulline (R01398, EC 2.1.3.3). Catalysed by ornithine carbamoyltransferase: Clopa_0217.
Step 2: L-Citrulline + L-Aspartate => N-(L-Arginino)succinate. ATP + L-Citrulline + L-Aspartate <=> AMP + Diphosphate + N-(L-Arginino)succinate (R01954, EC 6.3.4.5). Catalysed by argininosuccinate synthase: Clopa_3426.
Step 3: N-(L-Arginino)succinate => L-Arginine + Fumarate. N-(L-Arginino)succinate <=> Fumarate + L-Arginine (R01086, EC 4.3.2.1). Catalysed by argininosuccinate lyase: Clopa_3425.

Reaction sequence 12
Step 1: L-Serine => O-Acetyl-L-serine. L-Serine + Acetyl-CoA <=> O-Acetyl-L-serine + CoA (R00586, EC 2.3.1.30). Catalysed by serine O-acetyltransferase: Clopa_0445, Clopa_0866, Clopa_1274.
Step 2: O-Acetyl-L-serine + Hydrogen sulfide => L-Cysteine. O-Acetyl-L-serine + Hydrogen sulfide <=> L-Cysteine + Acetate (R00897, EC 2.5.1.47). Catalysed by cysteine synthase: Clopa_0533, Clopa_1757, Clopa_3188, Clopa_4043, Clopa_4192, Clopa_4205.

Reaction sequence 13 (genes listed for only part of it)
Step 1: Phosphoenolpyruvate + D-Erythrose 4-phosphate => 2-Dehydro-3-deoxy-D-arabino-heptonate 7-phosphate. Phosphoenolpyruvate + D-Erythrose 4-phosphate + H2O <=> 2-Dehydro-3-deoxy-D-arabino-heptonate 7-phosphate + Orthophosphate (R01826, EC 2.5.1.54). Catalysed by 3-deoxy-7-phosphoheptulonate synthase: Clopa_4665.
Step 2: 2-Dehydro-3-deoxy-D-arabino-heptonate 7-phosphate => 3-Dehydroquinate. 2-Dehydro-3-deoxy-D-arabino-heptonate 7-phosphate <=> 3-Dehydroquinate + Orthophosphate (R03083, EC 4.2.3.4). Catalysed by 3-dehydroquinate synthase: Clopa_4663.
Step 3: 3-Dehydroquinate => 3-Dehydroshikimate. 3-Dehydroquinate <=> 3-Dehydroshikimate + H2O (R03084, EC 4.2.1.10). Catalysed by 3-dehydroquinate dehydratase II: Clopa_4658.
Step 4: 3-Dehydroshikimate => Shikimate. Reaction R02413. No gene is listed for this step.
Step 5: Shikimate => Shikimate 3-phosphate. ATP + Shikimate <=> ADP + Shikimate 3-phosphate (R02412, EC 2.7.1.71). Catalysed by shikimate kinase: Clopa_4659.
Step 6: Shikimate 3-phosphate => 5-O-(1-Carboxyvinyl)-3-phosphoshikimate. Phosphoenolpyruvate + Shikimate 3-phosphate <=> Orthophosphate + 5-O-(1-Carboxyvinyl)-3-phosphoshikimate (R03460, EC 2.5.1.19). Catalysed by 3-phosphoshikimate 1-carboxyvinyltransferase: Clopa_4662.
Step 7: 5-O-(1-Carboxyvinyl)-3-phosphoshikimate => Chorismate. 5-O-(1-Carboxyvinyl)-3-phosphoshikimate <=> Chorismate + Orthophosphate (R01714, EC 4.2.3.5). Catalysed by chorismate synthase: Clopa_4661.

Reaction sequence 14
Step 1: Chorismate <=> Prephenate (R01715, EC 5.4.99.5). Catalysed by chorismate mutase: Clopa_3498.
Step 2: Prephenate => Phenylpyruvate. Prephenate <=> Phenylpyruvate + H2O + CO2 (R01373, EC 4.2.1.51). Catalysed by prephenate dehydratase: Clopa_3986.
Step 3: Phenylpyruvate => L-Phenylalanine. L-Phenylalanine + 2-Oxoglutarate <=> Phenylpyruvate + L-Glutamate (R00694, EC 2.6.1.1, 2.6.1.9). Catalysed by aspartate aminotransferase: Clopa_2608; histidinol-phosphate aminotransferase: Clopa_4050, Clopa_4187; aspartate aminotransferase: Clopa_3657.

Reaction sequence 15
Step 1: Chorismate => Prephenate. Reaction R01715 (Clopa_3498), as in step 1 of reaction sequence 14.
Step 2: Prephenate => 3-(4-Hydroxyphenyl)pyruvate. Prephenate + NAD+ <=> 3-(4-Hydroxyphenyl)pyruvate + CO2 + NADH + H+ (R01728, EC 1.3.1.12). Catalysed by prephenate dehydrogenase: Clopa_4664.
Step 3: 3-(4-Hydroxyphenyl)pyruvate => L-Tyrosine. L-Tyrosine + 2-Oxoglutarate <=> 3-(4-Hydroxyphenyl)pyruvate + L-Glutamate (R00734, EC 2.6.1.1, 2.6.1.9). Catalysed by aspartate aminotransferase: Clopa_2608; histidinol-phosphate aminotransferase: Clopa_4050, Clopa_4187; aspartate aminotransferase: Clopa_3657.

Reaction sequence 16 (genes listed for only part of it)
Step 1: Pyruvate => (R)-2-Methylmalate. Reaction R07399. No gene is listed for this step.
Step 2: (R)-2-Methylmalate => 2-Methylmaleate. (R)-2-Methylmalate <=> 2-Methylmaleate + H2O (R03896, EC 4.2.1.35). Catalysed by 3-isopropylmalate/(R)-2-methylmalate dehydratase large subunit: Clopa_2227; 3-isopropylmalate/(R)-2-methylmalate dehydratase small subunit: Clopa_2228.
Step 3: 2-Methylmaleate => D-erythro-3-Methylmalate. 2-Methylmaleate + H2O <=> D-erythro-3-Methylmalate (R03898, EC 4.2.1.35). Catalysed by 3-isopropylmalate/(R)-2-methylmalate dehydratase large subunit: Clopa_2227; 3-isopropylmalate/(R)-2-methylmalate dehydratase small subunit: Clopa_2228.
Step 4: D-erythro-3-Methylmalate => 2-Oxobutanoate. 2-Oxobutanoate + CO2 + NADH + H+ <=> D-erythro-3-Methylmalate + NAD+ (R00994, EC 1.1.1.85). Catalysed by 3-isopropylmalate dehydrogenase: Clopa_2229.

Reaction sequence 17 (genes listed for only part of it)
Step 1: L-Methionine => S-Adenosyl-L-methionine. Orthophosphate + Diphosphate + S-Adenosyl-L-methionine <=> ATP + L-Methionine + H2O (R00177, EC 2.5.1.6). Catalysed by S-adenosylmethionine synthetase: Clopa_3723, Clopa_4147, Clopa_4365.
Step 2: S-Adenosyl-L-methionine => S-Adenosyl-L-homocysteine. Reaction R10404. No gene is listed for this step.
Step 3: S-Adenosyl-L-homocysteine => S-Ribosyl-L-homocysteine. S-Adenosyl-L-homocysteine + H2O <=> S-Ribosyl-L-homocysteine + Adenine (R00194, EC 3.2.2.9). Catalysed by adenosylhomocysteine nucleosidase: Clopa_2884.
Step 4: S-Ribosyl-L-homocysteine => L-Homocysteine. S-Ribosyl-L-homocysteine <=> (S)-4,5-Dihydroxypentane-2,3-dione + L-Homocysteine (R01291, EC 4.4.1.21). Catalysed by S-ribosylhomocysteine lyase: Clopa_2147.
Step 5: L-Homocysteine => L-Cystathionine. Reaction R10305. No gene is listed for this step.
Step 6: L-Cystathionine => L-Cysteine. Reaction R01001. No gene is listed for this step.

Reaction sequence 18 (genes listed for only part of it)
Step 1: 3-Phospho-D-glycerate <=> 3-Phosphonooxypyruvate. 3-Phospho-D-glycerate + NAD+ <=> 3-Phosphonooxypyruvate + NADH + H+ (R01513, EC 1.1.1.95). Catalysed by D-3-phosphoglycerate dehydrogenase / 2-oxoglutarate reductase: Clopa_0018, Clopa_4720.
Step 2: 3-Phosphonooxypyruvate <=> O-Phospho-L-serine. Reaction R04173. No gene is listed for this step.
Step 3: O-Phospho-L-serine => L-Serine. O-Phospho-L-serine + H2O <=> L-Serine + Orthophosphate (R00582, EC 3.1.3.3). Catalysed by phosphoserine phosphatase: Clopa_2035.

Reaction sequence 19 (genes listed for only part of it)
Step 1: D-Ribulose 5-phosphate + Formaldehyde <=> D-arabino-Hex-3-ulose 6-phosphate. Reaction R05338. No gene is listed for this step.
Step 2: D-arabino-Hex-3-ulose 6-phosphate <=> D-Fructose 6-phosphate. Reaction R05339. No gene is listed for this step.
Step 3: D-Fructose 6-phosphate <=> D-Fructose 1,6-bisphosphate. ATP + D-Fructose 6-phosphate <=> ADP + D-Fructose 1,6-bisphosphate (R00756, EC 2.7.1.11). Catalysed by 6-phosphofructokinase 1: Clopa_1337, Clopa_3574, Clopa_4020.
Step 4: D-Fructose 1,6-bisphosphate <=> D-Glyceraldehyde 3-phosphate. D-Fructose 1,6-bisphosphate <=> Glycerone phosphate + D-Glyceraldehyde 3-phosphate (R01068, EC 4.1.2.13). Catalysed by fructose-bisphosphate aldolase, class I: Clopa_3783; fructose-bisphosphate aldolase, class II: Clopa_1251.

Further reactions
2,3,4,5-Tetrahydrodipicolinate => LL-2,6-Diaminoheptanedioate. LL-2,6-Diaminoheptanedioate + 2-Oxoglutarate <=> 2,3,4,5-Tetrahydrodipicolinate + L-Glutamate + H2O (R07613, EC 2.6.1.83). Catalysed by LL-diaminopimelate aminotransferase: Clopa_2442.
L-Threonine => 2-Oxobutanoate. L-Threonine <=> 2-Oxobutanoate + Ammonia (R00996, EC 4.3.1.19). Catalysed by threonine dehydratase: Clopa_1662.
L-Arginine => L-Ornithine + Urea. L-Arginine + H2O <=> L-Ornithine + Urea (R00551, EC 3.5.3.1). Catalysed by arginase: Clopa_1672.
O-Phospho-L-homoserine => L-Threonine. O-Phospho-L-homoserine + H2O <=> L-Threonine + Orthophosphate (R01466, EC 4.2.3.1). Catalysed by threonine synthase: Clopa_1149, Clopa_3501.
L-Arogenate => L-Phenylalanine. L-Arogenate <=> L-Phenylalanine + H2O + CO2 (R00691, EC 4.2.1.51). Catalysed by prephenate dehydratase: Clopa_3986.
D-Ribose 5-phosphate => 5-Phospho-alpha-D-ribose 1-diphosphate. ATP + D-Ribose 5-phosphate <=> AMP + 5-Phospho-alpha-D-ribose 1-diphosphate (R01049, EC 2.7.6.1). Catalysed by ribose-phosphate pyrophosphokinase: Clopa_1111, Clopa_4592.
Pyruvate => Oxaloacetate. ATP + Pyruvate + HCO3- <=> ADP + Orthophosphate + Oxaloacetate (R00344, EC 6.4.1.1). Catalysed by pyruvate carboxylase: Clopa_4405.
3-Methyl-2-oxobutanoic acid => alpha-Isopropylmalate. alpha-Isopropylmalate + CoA <=> Acetyl-CoA + 3-Methyl-2-oxobutanoic acid + H2O (R01213, EC 2.3.3.13). Catalysed by 2-isopropylmalate synthase: Clopa_1748, Clopa_3987.
alpha-Isopropylmalate => (2R,3S)-3-Isopropylmalate. (2R,3S)-3-Isopropylmalate <=> alpha-Isopropylmalate (R10170, EC 4.2.1.33). Catalysed by 3-isopropylmalate/(R)-2-methylmalate dehydratase large subunit: Clopa_2227; 3-isopropylmalate/(R)-2-methylmalate dehydratase small subunit: Clopa_2228.
(2R,3S)-3-Isopropylmalate => 4-Methyl-2-oxopentanoate. (2R,3S)-3-Isopropylmalate + NAD+ <=> 4-Methyl-2-oxopentanoate + CO2 + NADH + H+ (R10052, EC 1.1.1.85). Catalysed by 3-isopropylmalate dehydrogenase: Clopa_2229.
L-Aspartate <=> Oxaloacetate. L-Aspartate + 2-Oxoglutarate <=> Oxaloacetate + L-Glutamate (R00355, EC 2.6.1.1). Catalysed by aspartate aminotransferase: Clopa_2608; aspartate aminotransferase: Clopa_3657.
L-Aspartate => L-Asparagine. ATP + L-Aspartate + L-Glutamine + H2O <=> AMP + Diphosphate + L-Asparagine + L-Glutamate (R00578, EC 6.3.5.4). Catalysed by asparagine synthase (glutamine-hydrolysing): Clopa_4638.
L-Glutamate => L-Glutamine. ATP + L-Glutamate + Ammonia <=> ADP + Orthophosphate + L-Glutamine (R00253, EC 6.3.1.2). Catalysed by glutamine synthetase: Clopa_4623.
L-Glutamine => L-Glutamate. 2 L-Glutamate + NADP+ <=> L-Glutamine + 2-Oxoglutarate + NADPH + H+ (R00114, EC 1.4.1.13). Catalysed by glutamate synthase (NADPH) large chain: Clopa_2400; glutamate synthase (NADPH) small chain: Clopa_1425, Clopa_2401.
Glycine <=> L-Serine. 5,10-Methylenetetrahydrofolate + Glycine + H2O <=> Tetrahydrofolate + L-Serine (R00945, EC 2.1.2.1). Catalysed by glycine hydroxymethyltransferase: Clopa_2339.
L-Serine => Pyruvate. L-Serine <=> Pyruvate + Ammonia (R00220, EC 4.3.1.17, 4.3.1.19). Catalysed by L-serine dehydratase: Clopa_1254, Clopa_1255; threonine dehydratase: Clopa_1662.
(S)-1-Pyrroline-5-carboxylate => L-Proline. L-Proline + NAD+ <=> (S)-1-Pyrroline-5-carboxylate + NADH + H+ (R01248, EC 1.5.1.2). Catalysed by pyrroline-5-carboxylate reductase: Clopa_4624.
O-Phospho-L-serine => L-Cysteine. O-Phospho-L-serine + Hydrogen sulfide <=> L-Cysteine + Orthophosphate (R07274, EC 2.5.1.47). Catalysed by cysteine synthase: Clopa_0533, Clopa_1757, Clopa_3188, Clopa_4043, Clopa_4192, Clopa_4205.
L-Histidinol => L-Histidine. L-Histidinol + 2 NAD+ + H2O <=> L-Histidine + 2 NADH + 2 H+ (R01158, EC 1.1.1.23). Catalysed by histidinol dehydrogenase: Clopa_4054.
L-Leucine <=> 4-Methyl-2-oxopentanoate. L-Leucine + 2-Oxoglutarate <=> 4-Methyl-2-oxopentanoate + L-Glutamate (R01090, EC 2.6.1.42). Catalysed by branched-chain amino acid aminotransferase: Clopa_2981, Clopa_4784.

This pathway is Biosynthesis of amino acids - Clostridium pasteurianum BC1.
KEGG pathway cpas01230
Class: Pathway map

Modules complete in this genome
Lysine biosynthesis, DAP aminotransferase pathway, aspartate => lysine (M00527)
Valine/isoleucine biosynthesis, pyruvate => valine / 2-oxobutanoate => isoleucine (M00019)
Cysteine biosynthesis, serine => cysteine (M00021)
Tryptophan biosynthesis, chorismate => tryptophan (M00023)
Histidine biosynthesis, PRPP => histidine (M00026)
Ornithine biosynthesis, glutamate => ornithine (M00028)
Citrate cycle, first carbon oxidation, oxaloacetate => 2-oxoglutarate (M00010)
Glycolysis, core module involving three-carbon compounds (M00002)
PRPP biosynthesis, ribose-5P => PRPP (M00005)
Pentose phosphate pathway, non-oxidative phase, fructose-6P => ribose-5P (M00007)
Proline biosynthesis, glutamate => proline (M00015)
Lysine biosynthesis, succinyl-DAP pathway, aspartate => lysine (M00016)
Methionine biosynthesis, aspartate => homoserine => methionine (M00017)
Threonine biosynthesis, aspartate => homoserine => threonine (M00018)
Isoleucine biosynthesis, threonine => 2-oxobutanoate => isoleucine (M00570)
Leucine biosynthesis, 2-oxoisovalerate => 2-oxoisocaproate (M00432)
Arginine biosynthesis, ornithine => arginine (M00844)
